One subsystem of AGORA2 Escherichia coli Envira 8 11, a genome-scale metabolic model of Escherichia coli Envira 8 11, version 2.01: 17 reactions and 23 genes.

- 5-amino-1-(5-phospho-D-ribosyl)imidazole-4-carboxylate + H+ → 5-amino-1-(5-phospho-D-ribosyl)imidazole + CO2 in the cytosol. 5aizc decarboxylase (EC 4.1.1.21), encoded by (ECENVIRA811_RS05130 and ECENVIRA811_RS05125) or ECENVIRA811_RS05125 or ECENVIRA811_RS05130.
- 5-Hydroxyisourate + H2O ⇌ 5-Hydroxy-2-oxo-4-ureido-2,5-dihydro-1H-imidazole-5-carboxylate + H+ in the cytosol. 5-Hydroxyisourate amidohydrolase, encoded by ECENVIRA811_RS08250 or WP_000126567.1.
- Adenosine + H2O + H+ → Inosine + Ammonium in the cytosol. Adenosine Deaminase (EC 3.5.4.4), encoded by WP_000567488.1 or ECENVIRA811_RS11860.
- Inosine + phosphate ⇌ Hypoxanthine + alpha-D-Ribose 1-phosphate in the cytosol. Purine-Nucleoside Phosphorylase (Inosine) (EC 2.4.2.1, 2.4.2.15), encoded by ECENVIRA811_RS02160 or WP_000224877.1.
- Deoxyinosine + phosphate ⇌ 2-Deoxy-D-ribose 1-phosphate + Hypoxanthine in the cytosol. Purine-Nucleoside Phosphorylase (Deoxyinosine) (EC 2.4.2.1, 2.4.2.4), encoded by ECENVIRA811_RS02160 or WP_000224877.1.
- 2-deoxyadenosine + phosphate ⇌ 2-Deoxy-D-ribose 1-phosphate + Adenine in the cytosol. Purine-Nucleoside Phosphorylase (Deoxyadenosine) (EC 2.4.2.1), encoded by ECENVIRA811_RS02160 or WP_000224877.1.
- Deoxyguanosine + phosphate ⇌ 2-Deoxy-D-ribose 1-phosphate + Guanine in the cytosol. Purine-Nucleoside Phosphorylase (Deoxyguanosine) (EC 2.4.2.1, 2.4.2.4), encoded by ECENVIRA811_RS02160 or WP_000224877.1.
- Guanine + H2O + H+ → Ammonium + Xanthine in the cytosol. Guanine Deaminase (EC 3.5.4.3), encoded by (WP_001295158.1 or ECENVIRA811_RS18960) or (ECENVIRA811_RS11860 or WP_000567488.1).
- Diphosphate + Xanthosine 5-phosphate ⇌ 5-Phospho-alpha-D-ribose 1-diphosphate + Xanthine in the cytosol. Xanthine phosphoribosyltransferase, reversible (EC 2.4.2.22, 2.4.2.8), encoded by ECENVIRA811_RS02910 or ECENVIRA811_RS03605 or WP_001291990.1.
- H2O + NAD+ + Xanthine → H+ + NADH + Urate in the cytosol. Xanthine:NAD+ Oxidoreductase (EC 1.17.1.4), encoded by ECENVIRA811_RS03940 or (ECENVIRA811_RS18885 and ECENVIRA811_RS18880 and ECENVIRA811_RS18875).
- Guanosine + phosphate ⇌ Guanine + alpha-D-Ribose 1-phosphate in the cytosol. Purine-Nucleoside Phosphorylase (Guanosine) (EC 2.4.2.1, 2.4.2.15), encoded by ECENVIRA811_RS02160 or WP_000224877.1.
- Nebularine + phosphate ⇌ Purine + alpha-D-Ribose 1-phosphate in the cytosol. Purine nucleoside:orthophosphate ribosyltransferase, encoded by WP_000224877.1.
- Adenosine + H2O → Adenine + D-ribose in the cytosol. adenosine hydrolase (EC 3.2.2.8), encoded by ECENVIRA811_RS14745 or ECENVIRA811_RS02410.
- Allantoin + H2O → allantoate + H+ in the cytosol. allantoinase (EC 3.5.2.5), encoded by ECENVIRA811_RS05075.
- H2O + IMP → Inosine + phosphate in the cytosol. 5-Nucleotidase (IMP) (EC 3.1.3.5, 3.1.3.99), encoded by ECENVIRA811_RS04925.
- NAD+ + (-)-Ureidoglycolate → H+ + NADH + Oxalureate in the cytosol. ureidoglycolate dehydrogenase (EC 1.1.1.154), encoded by (WP_000703894.1 or ECENVIRA811_RS05100) or (ECENVIRA811_RS05100 or WP_000703894.1).
- NADP+ + (-)-Ureidoglycolate ⇌ H+ + NADPH + Oxalureate in the cytosol. (S)-urdglyc[c]:nad[c]P+ oxidoreductase (EC 1.1.1.154), encoded by (ECENVIRA811_RS05100 or WP_000703894.1) or (WP_000703894.1 or ECENVIRA811_RS05100).

Genes: ECENVIRA811_RS05130, ECENVIRA811_RS05125, ECENVIRA811_RS08250, WP_000126567.1, WP_000567488.1, ECENVIRA811_RS11860, ECENVIRA811_RS14745, ECENVIRA811_RS02410, ECENVIRA811_RS05075, WP_001295158.1, ECENVIRA811_RS18960, ECENVIRA811_RS04925, WP_000224877.1, ECENVIRA811_RS02160, WP_000703894.1, ECENVIRA811_RS05100, ECENVIRA811_RS02910, ECENVIRA811_RS03605, WP_001291990.1, ECENVIRA811_RS03940, ECENVIRA811_RS18885, ECENVIRA811_RS18880, ECENVIRA811_RS18875

Subsystem: Purine catabolism